One subsystem of Path2Models BMID000000140563, a genome-scale metabolic model of Kineococcus radiotolerans (strain ATCC BAA-149 / DSM 14245 / SRS30216): 4 reactions and 2 genes.
The model assigns no subsystems; reactions are grouped by the KEGG pathway of their KEGG reaction, so a group may be only a fragment of its pathway. Arrows are two-way because the pipeline did not curate directions.

- dTDP-4-dehydro-6-deoxy-L-mannose(2-) <=> dTDP-4-dehydro-6-deoxy-alpha-D-glucose in the intracellular. dTDP-4-dehydro-6-deoxy-D-glucose 3,5-epimerase (EC 5.1.3.13), encoded by Krad_0571 or MetaCyc_GI4N_1668_MONOMER.
- H2O + dTDP-4-dehydro-6-deoxy-alpha-D-glucose <=> dTDP-alpha-D-glucose in the intracellular. dTDPglucose 4,6-hydro-lyase (EC 4.2.1.46), no gene assigned.
- H(+) + diphosphate(3-) + dTDP-alpha-D-glucose <=> H(+) + dTTP(3-) + alpha-D-glucose 1-phosphate(2-) in the intracellular. dTTP:alpha-D-glucose-1-phosphate thymidylyltransferase (EC 2.7.7.24, 2.7.7.33), no gene assigned.
- H(+) + dTDP-4-dehydro-6-deoxy-L-mannose(2-) + NADPH <=> NADP(+) + dTDP-6-deoxy-beta-L-mannose in the intracellular. dTDP-6-deoxy-L-talose:NADP+ 4-oxidoreductase (EC 1.1.1.133, 1.1.1.134), no gene assigned.

Genes: Krad_0571, MetaCyc_GI4N_1668_MONOMER

Subsystem: Polyketide sugar unit biosynthesis